AGORA2 Bacillus cereus AH1271: NAD metabolism
Organism: Bacillus cereus AH1271
18 reactions and 32 genes.

- L-aspartate + H2O + O2 -> Hydrogen peroxide + Ammonium + Oxaloacetate in the cytosol. L-aspartate oxidase (EC 1.4.3.16), encoded by BCERE0028_RS20490 or WP_001138547.1.
- L-aspartate + Fumarate -> H+ + Iminoaspartate + Succinate in the cytosol. L-aspartate oxidase (EC 1.4.3.16), no gene assigned.
- Dihydroxyacetone phosphate + Iminoaspartate -> 2 H2O + phosphate + quinolinate(2-) in the cytosol. quinolinate synthase (EC 4.1.99.-), encoded by 526992.3.1972.peg.
- 2 H+ + 5-Phospho-alpha-D-ribose 1-diphosphate + quinolinate(2-) -> CO2 + Nicotinate D-ribonucleotide + Diphosphate in the cytosol. Nicotinate-Nucleotide Diphosphorylase (Carboxylating) (EC 2.4.2.19), encoded by 526992.3.1971.peg.
- ATP + H+ + Nicotinate D-ribonucleotide -> Deamino-NAD+ + Diphosphate in the cytosol. Nicotinate-Nucleotide Adenylyltransferase (EC 2.7.7.1, 2.7.7.18), encoded by 526992.3.1837.peg.
- ATP + Deamino-NAD+ + Ammonium -> AMP + H+ + NAD+ + Diphosphate in the cytosol. NAD synthase (nh3) (EC 6.3.1.5, 6.3.5.1), encoded by 526992.3.3615.peg.
- 5,6-Dimethylbenzimidazole + Nicotinate D-ribonucleotide -> N1-(5-Phospho-alpha-D-ribosyl)-5,6-dimethylbenzimidazole + H+ + Nicotinate in the cytosol. Nicotinate-nucleotide dimethylbenzimidazole phosphoribosyltransferase (EC 2.4.2.21), no gene assigned.
- H+ + Nicotinate + 5-Phospho-alpha-D-ribose 1-diphosphate -> Nicotinate D-ribonucleotide + Diphosphate in the cytosol. NAPRTase (EC 2.4.2.11), encoded by WP_000222899.1 or BCERE0028_RS20970 or BCERE0028_RS02675 or WP_000658380.1.
- H2O + Nicotinate D-ribonucleotide -> Nicotinate D-ribonucleoside + phosphate in the cytosol. Nicotinate D-Ribonucleotide Phosphohydrolase (EC 3.1.3.-, 3.1.3.5), encoded by WP_000288761.1 or BCERE0028_RS14295 or BCERE0028_RS18530.
- H+ + Nicotinate + alpha-D-Ribose 1-phosphate <-> Nicotinate D-ribonucleoside + phosphate in the cytosol. nucleotide phosphatase (EC 2.4.2.1), encoded by (BCERE0028_RS22825 or BCERE0028_RS06820 or BCERE0028_RS18600) or (WP_001078444.1 or WP_000110707.1).
- H2O + NMN <-> Ammonium + Nicotinate D-ribonucleotide in the cytosol. Nicotinamide-D-Ribonucleotide Amidohydrolase (EC 3.5.1.42), encoded by BCERE0028_RS13880 or BCERE0028_RS12510 or WP_001009747.1 or WP_001195216.1 or WP_000768699.1 or BCERE0028_RS15155.
- L-aspartate + O2 -> Hydrogen peroxide + H+ + Iminoaspartate in the cytosol. L-aspartate oxidase (EC 1.4.3.16), encoded by 526992.3.1970.peg.
- ATP + NAD+ -> ADP + H+ + NADP+ in the cytosol. NAD Kinase (EC 2.7.1.23), encoded by BCERE0028_RS05545 or WP_000673186.1.
- dTTP + NAD+ -> dTDP + H+ + NADP+ in the cytosol. NAD kinase (dTTP) (EC 2.7.1.23), encoded by BCERE0028_RS05545 or WP_000673186.1.
- ATP + H+ + NMN -> NAD+ + Diphosphate in the cytosol. nicotinamide-nucleotide adenylyltransferase (EC 2.7.7.1, 2.7.7.18), encoded by (BCERE0028_RS19740 or WP_000767083.1) or BCERE0028_RS19945.
- ADP + H+ + NMN -> ATP + N-Ribosylnicotinamide in the cytosol. NMN phosphatase (EC 3.1.3.2), encoded by BCERE0028_RS18055.
- phosphate + N-Ribosylnicotinamide <-> H+ + Nicotinamide + alpha-D-Ribose 1-phosphate in the cytosol. Purine-Nucleoside Phosphorylase (EC 2.4.2.-, 2.4.2.1), encoded by (BCERE0028_RS06820 or BCERE0028_RS22825 or BCERE0028_RS18600) or BCERE0028_RS18600 or (WP_001078444.1 or WP_000110707.1).
- H2O + Nicotinamide -> Nicotinate + Ammonium in the cytosol. nicotinamidase (EC 3.5.1.19), encoded by BCERE0028_RS10420.